Path2Models BMID000000142789: Glycine, serine and threonine metabolism
Organism: Streptococcus mutans GS-5
19 reactions and 23 genes.
The model assigns no subsystems; reactions are grouped by the KEGG pathway of their KEGG reaction, so a group may be only a fragment of its pathway. Arrows are two-way because the pipeline did not curate directions.

- ATP + L-aspartate(1-) ⇌ 4-phosphonato-L-aspartic acid(2-) + ADP in the intracellular. ATP:L-aspartate 4-phosphotransferase (EC 2.7.2.4), encoded by SMUGS5_07920.
- H(+) + 4-phosphonato-L-aspartic acid(2-) + NADPH ⇌ L-aspartate 4-semialdehyde + NADP(+) + phosphate in the intracellular. L-Aspartate-4-semialdehyde:NADP+ oxidoreductase (phosphorylating) (EC 1.2.1.11), encoded by SMUGS5_04375.
- H(+) + NADH(2-) + L-aspartate 4-semialdehyde ⇌ L-homoserine zwitterion + NAD(+) in the intracellular. L-Homoserine:NAD+ oxidoreductase (EC 1.1.1.3), encoded by SMUGS5_04260.
- H(+) + O-phosphonato-L-homoserine(2-) + ADP ⇌ ATP + L-homoserine zwitterion in the intracellular. ATP:L-homoserine O-phosphotransferase (EC 2.7.1.39), encoded by SMUGS5_04265.
- H(+) + L-aspartate 4-semialdehyde + NADPH ⇌ L-homoserine zwitterion + NADP(+) in the intracellular. L-homoserine:NADP+ oxidoreductase (EC 1.1.1.3), encoded by SMUGS5_04260.
- H(+) + NADH(2-) + 3-phospho-hydroxypyruvate ⇌ 3-phospho-D-glycerate + NAD(+) in the intracellular. 3-Phospho-D-glycerate:NAD+ 2-oxidoreductase (EC 1.1.1.95), encoded by SMUGS5_07445.
- 3-phospho-D-glycerate ⇌ 2-phospho-D-glycerate in the intracellular. 2-Phospho-D-glycerate 2,3-phosphomutase (EC 5.4.2.1, 5.4.2.4), encoded by SMUGS5_00315 or SMUGS5_02620 or SMUGS5_03090 or SMUGS5_04890 or SMUGS5_04895.
- H(+) + 3-phospho-D-glycerate + ADP ⇌ D-glycerate + ATP in the intracellular. ATP:(R)-glycerate 3-phosphotransferase (EC 2.7.1.31), encoded by SMUGS5_05575.
- H(+) + NADH(2-) + lipoylprotein ⇌ dihydrolipoylprotein + NAD(+) in the intracellular. dihydrolipoylprotein:NAD+ oxidoreductase (EC 1.8.1.4), encoded by SMUGS5_00555 or SMUGS5_06355.
- NH4(+) + dihydrolipoylprotein + (6R)-5,10-methylenetetrahydrofolate ⇌ (6S)-5,6,7,8-tetrahydrofolate + S(8)-aminomethyldihydrolipoylprotein in the intracellular. S-aminomethyldihydrolipoylprotein:(6S)-tetrahydrofolate aminomethyltransferase (ammonia-forming) (EC 2.1.2.10), encoded by SMUGS5_04780.
- (6R)-5,10-methylenetetrahydrofolate + H2O + glycine ⇌ L-serine + (6S)-5,6,7,8-tetrahydrofolate in the intracellular. 5,10-Methylenetetrahydrofolate:glycine hydroxymethyltransferase (EC 2.1.2.1), encoded by SMUGS5_04780.
- H2O + O-phospho-L-serine ⇌ L-serine + phosphate in the intracellular. O-phospho-L-serine phosphohydrolase (EC 3.1.3.2, 3.1.3.26, 3.1.3.3, 3.1.3.8), encoded by SMUGS5_05680.
- NH4(+) + pyruvate ⇌ L-serine in the intracellular. L-serine ammonia-lyase (EC 4.2.1.13, 4.3.1.15, 4.3.1.17, 4.3.1.19), encoded by SMUGS5_00900.
- H2O + D-glyceraldehyde 3-phosphate + L-tryptophan zwitterion ⇌ L-serine + (1S,2R)-1-C-(indol-3-yl)glycerol 3-phosphate(2-) in the intracellular. L-serine hydro-lyase [adding 1-C-(indol-3-yl)glycerol 3-phosphate; L-tryptophan and glyceraldehyde-3-phosphate-forming] (EC 4.2.1.20), encoded by SMUGS5_02360 or SMUGS5_02365.
- L-serine + glyoxylate ⇌ glycine + 3-hydroxypyruvate in the intracellular. L-Serine:glyoxylate aminotransferase (EC 2.6.1.45), encoded by SMUGS5_04780.
- 2-oxoglutarate + O-phospho-L-serine ⇌ 3-phospho-hydroxypyruvate + L-glutamate in the intracellular. 3-Phosphoserine:2-oxoglutarate aminotransferase (EC 2.6.1.52), encoded by SMUGS5_07465.
- NH4(+) + 2-oxobutanoate ⇌ L-threonine zwitterion in the intracellular. L-threonine ammonia-lyase (2-oxobutanoate-forming) (EC 4.3.1.19), encoded by SMUGS5_00900.
- O-phosphonato-L-homoserine(2-) + H2O ⇌ L-threonine zwitterion + phosphate in the intracellular. O-phospho-L-homoserine phosphate-lyase (adding water;L-threonine-forming) (EC 4.2.3.1, 4.2.99.2), encoded by SMUGS5_00295.
- homocysteine zwitterion + betaine ⇌ N,N-dimethylglycine zwitterion + L-methionine zwitterion in the intracellular. Trimethylaminoacetate:L-homosysteine S-methyltransferase (EC 2.1.1.5), encoded by SMUGS5_03880 or SMUGS5_03885 or SMUGS5_04210.